Cardiolipin Biosynthesis CL(a-13:0/i-18:0/i-20:0/a-15:0) (SMP0047443, PW048349)

Organism: Homo sapiens
Category: Disease

Description:
Cardiolipin (CL) is an important component of the inner mitochondrial membrane where it constitutes about 20% of the total lipid composition. It is essential for the optimal function of numerous enzymes that are involved in mitochondrial energy metabolism. (Wikipedia) Cardiolipin biosynthesis occurs mainly in the mitochondria, but there also exists an alternative synthesis route for CDP-diacylglycerol that takes place in the endoplasmic reticulum. This second route may supplement this pathway. All membrane-localized enzymes are coloured dark green in the image. First, dihydroxyacetone phosphate (or glycerone phosphate) from glycolysis is used by the cytosolic enzyme glycerol-3-phosphate dehydrogenase [NAD(+)] to synthesize sn-glycerol 3-phosphate. Second, the mitochondrial outer membrane enzyme glycerol-3-phosphate acyltransferase esterifies an acyl-group to the sn-1 position of sn-glycerol 3-phosphate to form 1-acyl-sn-glycerol 3-phosphate (lysophosphatidic acid or LPA). Third, the enzyme 1-acyl-sn-glycerol-3-phosphate acyltransferase converts LPA into phosphatidic acid (PA or 1,2-diacyl-sn-glycerol 3-phosphate) by esterifying an acyl-group to the sn-2 position of the glycerol backbone. PA is then transferred to the inner mitochondrial membrane to continue cardiolipin synthesis. Fourth, magnesium-dependent phosphatidate cytidylyltransferase catalyzes the conversion of PA into CDP-diacylglycerol. Fifth, CDP-diacylglycerol--glycerol-3-phosphate 3-phosphatidyltransferase synthesizes phosphatidylglycerophosphate (PGP). Sixth, phosphatidylglycerophosphatase and protein-tyrosine phosphatase dephosphorylates PGP to form phosphatidylglycerol (PG). Last, cardiolipin synthase catalyzes the synthesis of cardiolipin by transferring a phosphatidyl group from a second CDP-diacylglycerol to PG. It requires a divalent metal cation cofactor. Newly synthesized cardiolipins undergo remodeling, a process carried out by the enzyme tafazzin. A mutated tafazzin gene disrupts this post-synthetic remodeling and causes Barth syndrome (BTHS), an X-linked human disease (PMID: 16973164). BTHS patients seem to lack acyl specificity and consequently, many potential cardiolipin species can exist (PMID: 16226238).

Proteins:
Phosphatidate cytidylyltransferase 2 (CDS2, O95674); Cardiolipin synthase (CRLS1, Q9UJA2); CDP-diacylglycerol--glycerol-3-phosphate 3-phosphatidyltransferase, mitochondrial (PGS1, Q32NB8); Glycerol-3-phosphate acyltransferase 1, mitochondrial (GPAM, Q9HCL2); Glycerol-3-phosphate dehydrogenase [NAD(+)], cytoplasmic (GPD1, P21695); Phosphatidylglycerophosphatase and protein-tyrosine phosphatase 1 (PTPMT1, Q8WUK0); 1-acyl-sn-glycerol-3-phosphate acyltransferase epsilon (AGPAT5, Q9NUQ2)

Metabolites:
Anteisotridecanoyl-CoA; CDP-DG(a-13:0/i-18:0); CDP-DG(i-20:0/a-15:0); CL(a-13:0/i-18:0/i-20:0/a-15:0); Coenzyme A; Cytidine monophosphate; Cytidine triphosphate; Dihydroxyacetone phosphate; Glycerol 3-phosphate; Hydrogen Ion; Isooctadecanoyl-CoA; LPA(a-13:0/0:0); NAD; NADH; PA(a-13:0/i-18:0); PG(a-13:0/i-18:0); PGP(a-13:0/i-18:0); Phosphate; Pyrophosphate; Water

Reactions:
1. NADH + Dihydroxyacetone phosphate + Hydrogen Ion => NAD + Glycerol 3-phosphate; enzyme: Glycerol-3-phosphate dehydrogenase [NAD(+)], cytoplasmic (GPD1)
2. Anteisotridecanoyl-CoA + Glycerol 3-phosphate => Coenzyme A + LPA(a-13:0/0:0); enzyme: Glycerol-3-phosphate acyltransferase 1, mitochondrial (GPAM)
3. Isooctadecanoyl-CoA + LPA(a-13:0/0:0) => Coenzyme A + PA(a-13:0/i-18:0); enzyme: 1-acyl-sn-glycerol-3-phosphate acyltransferase epsilon (AGPAT5)
4. Cytidine triphosphate + PA(a-13:0/i-18:0) => CDP-DG(a-13:0/i-18:0) + Pyrophosphate; enzyme: Phosphatidate cytidylyltransferase 2 (CDS2); EC 2.7.7.41
5. CDP-DG(a-13:0/i-18:0) + Glycerol 3-phosphate => Cytidine monophosphate + PGP(a-13:0/i-18:0); enzyme: CDP-diacylglycerol--glycerol-3-phosphate 3-phosphatidyltransferase, mitochondrial (PGS1); EC 2.7.8.5
6. Water + PGP(a-13:0/i-18:0) => PG(a-13:0/i-18:0) + Phosphate; enzyme: Phosphatidylglycerophosphatase and protein-tyrosine phosphatase 1 (PTPMT1)
7. PG(a-13:0/i-18:0) + CDP-DG(i-20:0/a-15:0) => Cytidine monophosphate + CL(a-13:0/i-18:0/i-20:0/a-15:0); enzyme: Cardiolipin synthase (CRLS1)

Linked pathways:
Glycolysis via Dihydroxyacetone phosphate

References:
PMID 16678169, PMID 21173190, PMID 22409430, PMID 18238778, PMID 16460752, PMID 24549054, PMID 7772607, PMID 14702039, PMID 17974005